universe_gramneg (cdanielmachado/carveme): Energy Production and Conversion
Organism: an organism or community that the file does not name
15 reactions.
The model file names no subsystems; reactions are grouped by the subsystem or pathway that their identifiers have in BiGG, VMH, KEGG or MetaCyc, so a group may be only a fragment of its pathway.

1. Salicin 6-phosphate glucohydrolase (6PHBG2)
   H2O + Salicin 6-phosphate <=> 2-(Hydroxymethyl)phenol + Beta D glucose 6 phosphate  (cytosol)

2. Acylphosphatase (2) (ACYP_3)
   Acetyl phosphate + H2O => Acetate + H+ + Phosphate  (cytosol)

3. Acetyl-CoA synthetase (ACS_1)
   Acetate + ATP + CoA => Acetyl-CoA + AMP + Diphosphate  (cytosol)

4. FADH2 dehydrogenase (menaquinone 7 as acceptor) (FADH2D)
   FADH2 + Menaquinone 7 => FAD + Menaquinol 7  (cytosol)

5. Isocitrate:NADP+ oxidoreductase (decarboxylating) (ICITRED)
   Isocitrate + NADP+ <=> H+ + NADPH + Oxalosuccinate  (cytosol)

6. Oxalosuccinate carboxy-lyase (2-oxoglutarate-forming) (OSUCCL)
   H+ + Oxalosuccinate => 2-Oxoglutarate + CO2  (cytosol)

7. Lactate-quinone oxidoreductase (L_LACD3_1)
   L-Lactate + Menaquinone 7 => Menaquinol 7 + Pyruvate  (cytosol)

8. Acetolactate synthase (ACLS_a), EC 2.2.1.6
   H+ + Pyruvate + Thiamine diphosphate => CO2 + Hydroxy ethyl Thiamin diphosphate  (cytosol)

9. Pyruvate:menaquinone oxidoreductase (POX3)
   H2O + Menaquinone 7 + Pyruvate => Acetate + CO2 + Menaquinol 7  (cytosol)

10. Malate dehydrogenase (menaquinone 7 as acceptor) (MDH3_1)
   L-Malate + Menaquinone 7 => Menaquinol 7 + Oxaloacetate  (cytosol)

11. Phosphofructokinase (s7p) (PFK_4)
   ATP + Sedoheptulose 7-phosphate => ADP + Sedoheptulose 1,7-bisphosphate + H+  (cytosol)

12. D-ribulokinase (reversible) (RBK_Dr_1)
   ATP + D-Ribulose => ADP + D-Ribulose 5-phosphate + H+  (cytosol)

13. Succinate dehydrogenase dehydrogenase (menaquinone 8 as acceptor) (SUCD2)
   FAD + 2 H+ + Menaquinone 7 + Succinate => FADH2 + Fumarate + Menaquinol 7  (cytosol)

14. Glyceraldehyde-3-phosphate dehydrogenase (GAPD_1)
   Glyceraldehyde 3-phosphate + NAD+ + Phosphate => 3-Phospho-D-glyceroyl phosphate + NADH + H+  (cytosol)

15. Glyceraldehyde-3-phosphate dehydrogenase (NADP) (GAPDy)
   3-Phospho-D-glyceroyl phosphate + NADPH + H+ => Glyceraldehyde 3-phosphate + NADP+ + Phosphate  (cytosol)